Path2Models BMID000000141490: Nicotinate and nicotinamide metabolism
Organism: Metallosphaera sedula (strain ATCC 51363 / DSM 5348)
11 reactions and 18 genes.
The model assigns no subsystems; reactions are grouped by the KEGG pathway of their KEGG reaction, so a group may be only a fragment of its pathway. Arrows are two-way because the pipeline did not curate directions.

1. N-ribosylnicotinamide ribohydrolase (MNXR56074_i), EC 3.2.2.1, 3.2.2.3
   H(+) + nicotinamide + beta-D-ribose ⇌ beta-nicotinamide D-riboside + H2O  (intracellular)
   Genes: MSED_RS03915 [Msed_0768] or MSED_RS05095 [Msed_1006]

2. Nicotinamide amidohydrolase (MNXR3835_i), EC 3.5.1.19
   H2O + nicotinamide ⇌ NH4(+) + nicotinate  (intracellular)
   Genes: MetaCyc_GH1O_770_MONOMER

3. Nicotinate D-ribonucleotide:diphosphate phosphoribosyltransferase (MNXR55749_i), EC 2.4.2.11
   H(+) + nicotinate + 5-phosphoribosyl diphosphate ⇌ diphosphate(3-) + nicotinate beta-D-ribonucleotide  (intracellular)
   Genes: MSED_RS08250 [Msed_1623] or MetaCyc_GH1O_1642_MONOMER

4. ATP:nicotinamide-nucleotide adenylyltransferase (MNXR3836_i), EC 2.7.7.1, 2.7.7.18
   H(+) + nicotinate beta-D-ribonucleotide + ATP ⇌ diphosphate(3-) + deamido-NAD(2-)  (intracellular)
   Genes: MSED_RS00020 [Msed_0004]

5. deamido-NAD+:ammonia ligase (AMP-forming) (MNXR3769_i), EC 6.3.1.5, 6.3.5.1
   H(+) + diphosphate(3-) + AMP + NAD(+) ⇌ NH4(+) + ATP + deamido-NAD(2-)  (intracellular)
   Genes: MSED_RS03640 [Msed_0716] or MetaCyc_GH1O_730_MONOMER

6. Deamido-NAD+:L-glutamine amido-ligase (AMP-forming) (MNXR33034_i), EC 6.3.1.5, 6.3.5.1
   H2O + ATP + deamido-NAD(2-) + L-glutamine zwitterion ⇌ H(+) + diphosphate(3-) + AMP + NAD(+) + L-glutamate  (intracellular)
   Genes: MSED_RS03640 [Msed_0716]

7. ATP:nicotinamide-nucleotide adenylyltransferase (MNXR3827_i), EC 2.7.7.1, 2.7.7.18
   H(+) + ATP + beta-nicotinamide D-ribonucleotide ⇌ diphosphate(3-) + NAD(+)  (intracellular)
   Genes: MSED_RS00020 [Msed_0004] or MetaCyc_GH1O_4_MONOMER

8. ATP:NAD+ 2'-phosphotransferase (MNXR3759_i), EC 2.7.1.23
   H(+) + NADP(+) + ADP ⇌ ATP + NAD(+)  (intracellular)
   Genes: MSED_RS03770 [Msed_0740] or MSED_RS06435 [Msed_1268] or MetaCyc_GH1O_1728_MONOMER or MetaCyc_GH1O_754_MONOMER or MetaCyc_GH1O_1283_MONOMER

9. NADPH:NAD+ oxidoreductase (MNXR3771_i), EC 1.6.1.1, 1.6.1.2
   NADPH + NAD(+) ⇌ NADH(2-) + NADP(+)  (intracellular)
   Genes: MSED_RS03770 [Msed_0740] or MSED_RS06435 [Msed_1268]

10. NAD+ phosphohydrolase (MNXR3745_i), EC 3.6.1.22, 3.6.1.9, 6.5.1.2
   H2O + NAD(+) ⇌ 2 H(+) + AMP + beta-nicotinamide D-ribonucleotide  (intracellular)
   Genes: MetaCyc_GH1O_233_MONOMER or MetaCyc_GH1O_650_MONOMER or MetaCyc_GH1O_861_MONOMER

11. 2,3-Dimethylmalate pyruvate-lyase (MNXR7434_i), EC 4.1.3.32
   pyruvate + propionate ⇌ (2R,3S)-2,3-dimethylmalate  (intracellular)
   Genes: MetaCyc_GH1O_293_MONOMER